Allomuricauda_algicola (AuReMe/HoloInteract): inosine-5'-phosphate biosynthesis I
Organism: Flagellimonas algicola
6 reactions and 6 genes.

- IMP + H2O <-> 5-formamido-1-(5-phospho-D-ribosyl)-imidazole-4-carboxamide in the cytosol. bifunctional phosphoribosylaminoimidazolecarboxamide formyltransferase/IMP cyclohydrolase, encoded by FGG15_RS15650.
- an N10-formyltetrahydrofolate + 5-amino-1-(5-phospho-D-ribosyl)imidazole-4-carboxamide <-> a tetrahydrofolate + 5-formamido-1-(5-phospho-D-ribosyl)-imidazole-4-carboxamide in the cytosol. bifunctional phosphoribosylaminoimidazolecarboxamide formyltransferase/IMP cyclohydrolase, encoded by FGG15_RS15650.
- 5-amino-1-(5-phospho-β-D-ribosyl)imidazole + ATP + hydrogencarbonate -> 2 H+ + N5-carboxyaminoimidazole ribonucleotide + ADP + phosphate in the cytosol. 5-(carboxyamino)imidazole ribonucleotide synthase, encoded by FGG15_RS08705.
- N5-carboxyaminoimidazole ribonucleotide -> 5-amino-1-(5-phospho-D-ribosyl)imidazole-4-carboxylate in the cytosol. 5-(carboxyamino)imidazole ribonucleotide mutase, encoded by FGG15_RS08710.
- ATP + 5-amino-1-(5-phospho-D-ribosyl)imidazole-4-carboxylate + L-aspartate -> H+ + ADP + phosphate + 5'-phosphoribosyl-4-(N-succinocarboxamide)-5-aminoimidazole in the cytosol. phosphoribosylaminoimidazolesuccinocarboxamide synthase, encoded by FGG15_RS01430.
- 5'-phosphoribosyl-4-(N-succinocarboxamide)-5-aminoimidazole -> fumarate + 5-amino-1-(5-phospho-D-ribosyl)imidazole-4-carboxamide in the cytosol. adenylosuccinate lyase, encoded by (FGG15_RS04865) or (FGG15_RS04870).

Genes: FGG15_RS04865, FGG15_RS04870, FGG15_RS15650, FGG15_RS08705, FGG15_RS08710, FGG15_RS01430